One subsystem of KBase model GCF_000218625.1, a genome-scale metabolic model of Flexistipes sinusarabici DSM 4947: 32 reactions and 21 genes.
The model file names no subsystems; reactions are grouped by the subsystem or pathway that their identifiers have in BiGG, VMH, KEGG or MetaCyc, so a group may be only a fragment of its pathway.

reaction | equation | compartment | EC | gene rule | PMID
ATP:AMP phosphotransferase | ATP + AMP + H+ <-> 2 ADP | cytosol | 2.7.4.3 | FLEXSI_RS02410 | -
Adenine aminohydrolase | H2O + H+ + Adenine -> NH3 + HYXN | cytosol | 3.5.4.2 | FLEXSI_RS02145 | -
IMP:diphosphate phospho-D-ribosyltransferase | PRPP + HYXN -> PPi + H+ + IMP | cytosol | 2.4.2.8 | FLEXSI_RS04885 | -
IMP:L-aspartate ligase (GDP-forming) | GTP + L-Aspartate + IMP -> Phosphate + GDP + 2 H+ + Adenylosuccinate | cytosol | 6.3.4.4 | FLEXSI_RS03125 | -
N6-(1,2-dicarboxyethyl)AMP AMP-lyase (fumarate-forming) | Adenylosuccinate <-> AMP + Fumarate | cytosol | 4.3.2.2 | FLEXSI_RS07300 | -
1-(5'-Phosphoribosyl)-5-amino-4-(N-succinocarboxamide)-imidazole AMP-lyase | SAICAR <-> H+ + Fumarate + AICAR | cytosol | 4.3.2.2 | FLEXSI_RS07300 | -
10-Formyltetrahydrofolate:5'-phosphoribosyl-5-amino-4-imidazolecarboxamide formyltransferase | 10-Formyltetrahydrofolate + AICAR <-> Tetrahydrofolate + FAICAR | cytosol | 2.1.2.3 | FLEXSI_RS03985 | -
10-Formyltetrahydrofolate:5'-phosphoribosylglycinamide formyltransferase | 10-Formyltetrahydrofolate + GAR <-> H+ + Tetrahydrofolate + N-Formyl-GAR | cytosol | 2.1.2.2 | FLEXSI_RS00520 | -
5'-Phosphoribosylformylglycinamide:L-glutamine amido-ligase (ADP-forming) | H2O + ATP + L-Glutamine + N-Formyl-GAR -> ADP + Phosphate + L-Glutamate + H+ + 5'-Phosphoribosylformylglycinamidine | cytosol | 6.3.5.3 | FLEXSI_RS01660 and FLEXSI_RS01655 | -
2-(Formamido)-N1-(5-phosphoribosyl)acetamidine cyclo-ligase (ADP-forming) | ATP + 5'-Phosphoribosylformylglycinamidine <-> ADP + Phosphate + H+ + AIR | cytosol | 6.3.3.1 | FLEXSI_RS00525 | -
IMP 1,2-hydrolase (decyclizing) | H2O + IMP <-> FAICAR | cytosol | 2.1.2.3, 3.5.4.10 | FLEXSI_RS03985 | -
IMP:NAD+ oxidoreductase | H2O + NAD + IMP <-> NADH + H+ + XMP | cytosol | 1.1.1.205 | FLEXSI_RS09180 | -
Xanthosine-5'-phosphate:ammonia ligase (AMP-forming) | ATP + NH3 + XMP -> PPi + AMP + 3 H+ + GMP | cytosol | 6.3.4.1, 6.3.5.2 | - | -
ATP:GMP phosphotransferase | ATP + H+ + GMP <-> ADP + GDP | cytosol | 2.7.4.8 | FLEXSI_RS07945 | -
1-(5-Phospho-D-ribosyl)-5-amino-4-imidazolecarboxylate carboxy-lyase | H+ + 5'-Phosphoribosyl-4-carboxy-5-aminoimidazole -> CO2 + AIR | cytosol | 4.1.1.21 | FLEXSI_RS03995 or FLEXSI_RS03995 | -
2'-Deoxyguanosine 5'-triphosphate:oxydized-thioredoxin 2'-oxidoreductase | GTP + trdrd -> H2O + dGTP + trdox | cytosol | 1.17.4.2 | FLEXSI_RS03900 | -
ATP:dGDP phosphotransferase | ATP + dGDP <-> ADP + dGTP | cytosol | 2.7.4.6 | FLEXSI_RS00400 | -
rxn04457 | 5-Hydroxy-2-oxo-4-ureido-2,5-dihydro-1H-imidazole-5-carboxylate -> CO2 + (R)-Allantoin | cytosol | - | - | -
5-phosphoribosylamine:diphosphate phospho-alpha-D-ribosyltransferase (glutamate-amidating) | H2O + L-Glutamine + PRPP -> PPi + L-Glutamate + H+ + 5-Phosphoribosylamine | cytosol | 2.4.2.14 | FLEXSI_RS01665 | -
5-Phospho-D-ribosylamine:glycine ligase (ADP-forming) | ATP + Glycine + 5-Phosphoribosylamine -> ADP + Phosphate + H+ + GAR | cytosol | 6.3.4.13 | FLEXSI_RS03990 | -
ATP:GDP phosphotransferase | ATP + GDP <-> ADP + GTP | cytosol | 2.7.4.6 | FLEXSI_RS00400 | -
ATP:(d)GMP phosphotransferase | ATP + H+ + dGMP <-> ADP + dGDP | cytosol | 2.7.4.12, 2.7.4.8 | FLEXSI_RS07945 | -
GMP:diphosphate 5-phospho-alpha-D-ribosyltransferase | PRPP + Guanine -> PPi + H+ + GMP | cytosol | 2.4.2.22, 2.4.2.7, 2.4.2.8 | FLEXSI_RS04885 | -
1-(5-Phosphoribosyl)-5-amino-4-carboxyimidazole:L-aspartate ligase (ADP-forming) | ATP + L-Aspartate + 5'-Phosphoribosyl-4-carboxy-5-aminoimidazole -> ADP + Phosphate + H+ + SAICAR | cytosol | 6.3.2.6 | FLEXSI_RS00350 | -
XMP:pyrophosphate phosphoribosyltransferase | PRPP + XAN -> PPi + H+ + XMP | cytosol | 2.4.2.22, 2.4.2.8 | FLEXSI_RS04885 | -
ATP:IDP phosphotransferase | ATP + IDP <-> ADP + ITP | cytosol | 2.7.4.6 | FLEXSI_RS00400 | -
ATP:sulfate adenylyltransferase | ATP + Sulfate <-> PPi + APS | cytosol | 2.7.7.4 | FLEXSI_RS01525 or FLEXSI_RS01535 | -
ATP:GTP 3'-diphosphotransferase | ATP + GTP <-> AMP + 2 H+ + Guanosine 5'-triphosphate,3'-diphosphate | cytosol | 2.7.6.5 | FLEXSI_RS11080 | -
ATP:dAMP phosphotransferase | ATP + H+ + dAMP <-> ADP + dADP | cytosol | 2.7.4.11, 2.7.4.3 | FLEXSI_RS02410 | -
ATP:dADP phosphotransferase | ATP + dADP <-> ADP + dATP | cytosol | 2.7.4.6 | FLEXSI_RS00400 | -
2'-Deoxyadenosine 5'-triphosphate:oxydized-thioredoxin 2'-oxidoreductase | ATP + trdrd -> H2O + dATP + trdox | cytosol | 1.17.4.2 | FLEXSI_RS03900 | -
ATP:adenosine 5'-phosphotransferase | ATP + Adenosine -> ADP + AMP + H+ | cytosol | 2.7.1.20, 2.7.1.74 | - | -

Genes: FLEXSI_RS04885, FLEXSI_RS07300, FLEXSI_RS02410, FLEXSI_RS02145, FLEXSI_RS03995, FLEXSI_RS03900, FLEXSI_RS01665, FLEXSI_RS00400, FLEXSI_RS03125, FLEXSI_RS07945, FLEXSI_RS00350, FLEXSI_RS03985, FLEXSI_RS03990, FLEXSI_RS01525, FLEXSI_RS01535, FLEXSI_RS11080, FLEXSI_RS00525, FLEXSI_RS09180, FLEXSI_RS01660, FLEXSI_RS01655, FLEXSI_RS00520

Subsystem: Purine metabolism